AGORA2 Staphylococcus aureus HI049: Pyruvate metabolism
Organism: Staphylococcus aureus HI049
22 reactions and 27 genes.

1. aldehyde dehydrogenase (aminoacetaldehyde, nad[c]), EC 1.2.1.3
   Aminoacetaldehyde + H2O + NAD+ ⇌ Glycine + 2 H+ + NADH  (cytosol)
   Genes: SUQ_RS11350 or SUQ_RS12260

2. acetoin dehydrogenase, EC 1.1.1.5
   (R)-Acetoin + NAD+ → Diacetyl + H+ + NADH  (cytosol)
   Genes: SUQ_RS15790

3. 2-Oxogluterate synthase, EC 1.2.4.2, 1.8.1.4, 2.3.1.61
   CO2 + NADH + Succinyl-CoA → 2-Oxoglutarate + CoA + NAD+  (cytosol)
   Genes: SUQ_RS08405 or SUQ_RS08400

4. alcohol dehydrogenase (glycerol), EC 1.1.1.1
   D-Glyceraldehyde + H+ + NADH ⇌ Glycerol + NAD+  (cytosol)
   Genes: SUQ_RS15445 or SUQ_RS04695 or SUQ_RS15905

5. Dihydroxyacetone phosphotransferase, EC 2.7.1.121
   glycerone + Phosphoenolpyruvate → Dihydroxyacetone phosphate + Pyruvate  (cytosol)
   Genes: SUQ_RS05000 or SUQ_RS05000 or SUQ_RS04995 or SUQ_RS04990

6. D-Lactate Dehydrogenase, EC 1.1.1.28
   D-lactate + NAD+ ⇌ H+ + NADH + Pyruvate  (cytosol)
   Genes: SUQ_RS14420 or SUQ_RS14235

7. pyruvate formate lyase, EC 2.3.1.54
   CoA + Pyruvate → Acetyl-CoA + Formate  (cytosol)
   Genes: SUQ_RS16250 or SUQ_RS16255

8. acetaldehyde dehydrogenase (acetylating), EC 1.2.1.10
   Acetaldehyde + CoA + NAD+ ⇌ Acetyl-CoA + H+ + NADH  (cytosol)
   Genes: SUQ_RS15905

9. Acetyl-CoA:carbon-dioxide ligase (ADP-forming), EC 6.4.1.2
   Acetyl-CoA + Carboxybiotin-carboxyl-carrier protein → Holocarboxylase (biotin covalent bound to Lys residue of apoC) + Malonyl-CoA  (cytosol)
   Genes: SUQ_RS10065 and SUQ_RS10070

10. phosphotransacetylase, EC 2.3.1.8
   Acetyl-CoA + phosphate ⇌ Acetyl phosphate + CoA  (cytosol)
   Genes: SUQ_RS04570

11. acetate kinase, EC 2.7.2.1
   Acetate + ATP ⇌ Acetyl phosphate + ADP  (cytosol)
   Genes: SUQ_RS10120

12. acylphosphatase (2), EC 3.6.1.7
   Acetyl phosphate + H2O → Acetate + H+ + phosphate  (cytosol)
   Genes: SUQ_RS08355

13. pyruvate oxidase, EC 1.2.2.2
   H2O + Pyruvate + Ubiquinone-8 → Acetate + CO2 + Ubiquinol-8  (cytosol)
   Genes: SUQ_RS14315 or SUQ_RS14315

14. pyruvate decarboxylase, EC 4.1.1.1
   H+ + Pyruvate → Acetaldehyde + CO2  (cytosol)
   Genes: SUQ_RS16095

15. Hydroxyacylglutathione Hydrolase, EC 3.1.2.6
   H2O + (R)-S-lactoylglutathionate(1-) → Reduced glutathione + H+ + D-lactate  (cytosol)
   Genes: SUQ_RS09355

16. D-Lactate dehydrogenase irreversible, EC 1.1.2.4, 1.1.2.5
   2 Ferricytochrome c + D-lactate → 2 Ferrocytochrome C + 2 H+ + Pyruvate  (cytosol)
   Genes: SUQ_RS14420 or SUQ_RS14235

17. D-lactate dehydrogenase, EC 1.1.2.4
   D-lactate + Ubiquinone-8 → Pyruvate + Ubiquinol-8  (cytosol)
   Genes: SUQ_RS14235 or SUQ_RS14420

18. Lactaldehyde Dehydrogenase, EC 1.2.1.22
   H2O + (S)-lactaldehyde + NAD+ → 2 H+ + L-lactate + NADH  (cytosol)
   Genes: SUQ_RS15995

19. L-Lactate dehydrogenase, irreversible
   2 Ferricytochrome c + L-lactate → 2 Ferrocytochrome C + 2 H+ + Pyruvate  (cytosol)
   Genes: SUQ_RS14620 or SUQ_RS16325

20. L-Lactate dehydrogenase (ubiquinone), EC 1.1.2.3
   L-lactate + Ubiquinone-8 → Pyruvate + Ubiquinol-8  (cytosol)
   Genes: SUQ_RS16325 or SUQ_RS14620

21. L-Lactate dehydrogenase (menaquinone), EC 1.1.2.3
   L-lactate + Menaquinone 8 → Menaquinol 8 + Pyruvate  (cytosol)
   Genes: SUQ_RS16325 or SUQ_RS14620

22. Malic Enzyme (NADP), EC 1.1.1.40
   L-malate + NADP+ → CO2 + NADPH + Pyruvate  (cytosol)
   Genes: SUQ_RS10075

Genes: SUQ_RS11350, SUQ_RS12260, SUQ_RS15905, SUQ_RS10065, SUQ_RS10070, SUQ_RS10120, SUQ_RS15790, SUQ_RS08355, SUQ_RS08405, SUQ_RS08400, SUQ_RS15445, SUQ_RS04695, SUQ_RS05000, SUQ_RS04995, SUQ_RS04990, SUQ_RS14420, SUQ_RS14235, SUQ_RS09355, SUQ_RS15995, SUQ_RS14620, SUQ_RS16325, SUQ_RS10075, SUQ_RS16250, SUQ_RS16255, SUQ_RS14315, SUQ_RS04570, SUQ_RS16095